Transport, extracellular in an organism or community that the file does not name
Subsystem of bin83.mdl (vicru93/Community-scale-metabolic-modelling-in-AD), a genome-scale metabolic model of an organism or community that the file does not name. It holds 7 reactions.
The model file names no subsystems; reactions are grouped by the subsystem or pathway that their identifiers have in BiGG, VMH, KEGG or MetaCyc, so a group may be only a fragment of its pathway.

reaction | equation | compartment | EC | gene rule | PMID
H2Ot5 | H2O [extracellular space] <-> H2O [cytosol] | several | - | - | -
acetate reversible transport via proton symport | Acetate [extracellular space] + H+ [extracellular space] <-> Acetate [cytosol] + H+ [cytosol] | several | 2.A.1.13.- | - | -
sulfite transport via diffusion (extracellular to periplasm) | Sulfite [cytosol] <-> Sulfite [extracellular space] | several | - | - | -
S-adenosylmethionine permease SAM3 | S-Adenosyl-L-methionine [extracellular space] + H+ [extracellular space] -> S-Adenosyl-L-methionine [cytosol] + H+ [cytosol] | several | - | - | -
Thiamine transporter | H+ [extracellular space] + Thiamin [extracellular space] -> Thiamin [cytosol] + H+ [cytosol] | several | - | - | -
GABA-specific permease | H+ [extracellular space] + 5-Aminolevulinate [extracellular space] -> H+ [cytosol] + 5-Aminolevulinate [cytosol] | several | - | - | -
Na+/K+-exchanging ATPase | H2O [cytosol] + ATP [cytosol] + K+ [extracellular space] + Na+ [cytosol] -> ADP [cytosol] + Phosphate [cytosol] + H+ [cytosol] + K+ [cytosol] + Na+ [extracellular space] | several | - | - | -